Path2Models BMID000000141949: Purine metabolism
Organism: Methanocaldococcus infernus (strain DSM 11812 / JCM 15783 / ME)
63 reactions and 94 genes.
The model assigns no subsystems; reactions are grouped by the KEGG pathway of their KEGG reaction, so a group may be only a fragment of its pathway. Arrows are two-way because the pipeline did not curate directions.

1. ATP:D-ribose-5-phosphate diphosphotransferase (MNXR55861_i), EC 2.7.6.1
   H(+) + AMP + 5-phosphoribosyl diphosphate <-> ATP + D-ribose 5-phosphate  (intracellular)
   Genes: METIN_RS04580 or MetaCyc_GHL3_934_MONOMER

2. 5-phosphoribosylamine:diphosphate phospho-alpha-D-ribosyltransferase (glutamate-amidating) (MNXR55597_i), EC 2.4.2.14
   H2O + L-glutamine zwitterion + 5-phosphoribosyl diphosphate <-> diphosphate(3-) + 5-phosphonato-D-ribosylaminium(1-) + L-glutamate  (intracellular)
   Genes: purF or MetaCyc_GHL3_360_MONOMER

3. Xanthosine-5'-phosphate:L-glutamine amido-ligase (AMP-forming) (MNXR32727_i), EC 6.3.4.1, 6.3.5.2
   H2O + 5'-xanthylate(2-) + ATP + L-glutamine zwitterion <-> 2 H(+) + diphosphate(3-) + GMP(3-) + AMP + L-glutamate  (intracellular)
   Genes: guaA or METIN_RS05790 or MetaCyc_GHL3_1179_MONOMER or MetaCyc_GHL3_963_MONOMER

4. 5'-Phosphoribosylformylglycinamide:L-glutamine amido-ligase (ADP-forming) (MNXR55855_i), EC 6.3.5.3
   H2O + ATP + L-glutamine zwitterion + N(2)-formyl-N(1)-(5-phospho-D-ribosyl)glycinamide(2-) <-> H(+) + 2-(Formamido)-N1-(5-prime-phosphoribosyl)acetamidine + ADP + L-glutamate + phosphate  (intracellular)
   Genes: purQ or purL or purS or MetaCyc_GHL3_749_MONOMER or MetaCyc_GHL3_478_MONOMER or MetaCyc_GHL3_501_MONOMER

5. 2-(Formamido)-N1-(5-phosphoribosyl)acetamidine cyclo-ligase (ADP-forming) (MNXR55853_i), EC 6.3.3.1
   H(+) + ATP + 2-(Formamido)-N1-(5-prime-phosphoribosyl)acetamidine <-> H(+) + 5-amino-1-(5-phosphonato-D-ribosyl)imidazol-3-ium + ADP + phosphate  (intracellular)
   Genes: purM or MetaCyc_GHL3_407_MONOMER or MetaCyc_GHL3_986_MONOMER

6. 1-(5-phospho-D-ribosyl)-5-amino-4-imidazolecarboxylate carboxy-lyase (MNXR592_i), EC 4.1.1.21
   2 H(+) + 5-amino-1-(5-phosphonato-D-ribosyl)imidazole-4-carboxylate <-> CO(2) + 5-amino-1-(5-phosphonato-D-ribosyl)imidazol-3-ium  (intracellular)
   Genes: MetaCyc_GHL3_1434_MONOMER

7. ATP:carbamate phosphotransferase (MNXR1064_i), EC 2.7.2.2
   2 H(+) + carbamoyl phosphate(2-) + ADP <-> CO(2) + NH4(+) + ATP  (intracellular)

8. Adenine aminohydrolase (MNXR473_i), EC 3.5.4.2
   H(+) + adenine + H2O <-> NH4(+) + hypoxanthine  (intracellular)
   Genes: ade or MetaCyc_GHL3_837_MONOMER

9. IMP:diphosphate phospho-D-ribosyltransferase (MNXR55640_i), EC 2.4.2.8
   hypoxanthine + 5-phosphoribosyl diphosphate <-> diphosphate(3-) + IMP(2-)  (intracellular)

10. IMP 1,2-hydrolase (decyclizing) (MNXR3099_i), EC 2.1.2.3, 3.5.4.10
   IMP(2-) + H2O <-> 5-formamido-1-(5-phospho-D-ribosyl)imidazole-4-carboxamide(2-)  (intracellular)
   Genes: METIN_RS02925 or MetaCyc_GHL3_598_MONOMER

11. 5-formaminoimidazole-4-carboxamide-1-beta-D-ribofuranosyl 5'-monophosphate synthetase (MNXR589_i), EC 6.3.4.-
   ATP + 5-amino-1-(5-phospho-D-ribosyl)imidazole-4-carboxamide(2-) + formate <-> 5-formamido-1-(5-phospho-D-ribosyl)imidazole-4-carboxamide(2-) + ADP + phosphate  (intracellular)
   Genes: METIN_RS03830

12. 10-Formyltetrahydrofolate:5'-phosphoribosyl-5-amino-4-imidazolecarboxamide formyltransferase (MNXR588_i), EC 2.1.2.3
   10-formyltetrahydrofolate(2-) + 5-amino-1-(5-phospho-D-ribosyl)imidazole-4-carboxamide(2-) <-> 5-formamido-1-(5-phospho-D-ribosyl)imidazole-4-carboxamide(2-) + (6S)-5,6,7,8-tetrahydrofolate  (intracellular)
   Genes: METIN_RS03830 or purT

13. 10-Formyltetrahydrofolate:5'-phosphoribosylglycinamide formyltransferase (MNXR2551_i), EC 2.1.2.2
   H(+) + N(2)-formyl-N(1)-(5-phospho-D-ribosyl)glycinamide(2-) + (6S)-5,6,7,8-tetrahydrofolate <-> 10-formyltetrahydrofolate(2-) + N(1)-(5-phospho-D-ribosyl)glycinamide(1-)  (intracellular)
   Genes: purT

14. 5-Phospho-D-ribosylamine:glycine ligase (ADP-forming) (MNXR4421_i), EC 6.3.4.13
   H(+) + N(1)-(5-phospho-D-ribosyl)glycinamide(1-) + ADP + phosphate <-> glycine + ATP + 5-phosphonato-D-ribosylaminium(1-)  (intracellular)
   Genes: purD or MetaCyc_GHL3_1364_MONOMER

15. IMP:L-aspartate ligase (GDP-forming) (MNXR54990_i), EC 6.3.4.4
   H(+) + IMP(2-) + L-aspartate(1-) + GTP <-> 2 H(+) + GDP(2-) + N(6)-(1,2-dicarboxylatoethyl)-AMP(4-) + phosphate  (intracellular)
   Genes: METIN_RS05175 or MetaCyc_GHL3_1057_MONOMER

16. N6-(1,2-dicarboxyethyl)AMP AMP-lyase (fumarate-forming) (MNXR514_i), EC 4.3.2.2
   AMP + fumarate(2-) <-> N(6)-(1,2-dicarboxylatoethyl)-AMP(4-)  (intracellular)
   Genes: purB or MetaCyc_GHL3_1264_MONOMER

17. ATP:GDP phosphotransferase (MNXR55757_i), EC 2.7.4.6, 2.7.4.8
   H(+) + GTP + ADP <-> ATP + GDP(2-)  (intracellular)
   Genes: METIN_RS02790 or MetaCyc_GHL3_568_MONOMER

18. GTP:pyruvate 2-O-phosphotransferase (MNXR59149_i), EC 2.7.1.40
   H(+) + pyruvate + GTP <-> H(+) + GDP(2-) + phosphoenolpyruvate  (intracellular)
   Genes: METIN_RS02790

19. ATP:pyruvate 2-O-phosphotransferase (MNXR4545_i), EC 2.7.1.40
   pyruvate + ATP <-> H(+) + ADP + phosphoenolpyruvate  (intracellular)
   Genes: METIN_RS02790 or ppsA

20. dATP:pyruvate 2-O-phosphotransferase (MNXR59224_i), EC 2.7.1.40
   pyruvate + dATP <-> H(+) + dADP + phosphoenolpyruvate  (intracellular)
   Genes: METIN_RS02790

21. ATP:dADP phosphotransferase (MNXR55765_i), EC 2.7.4.6
   ATP + dADP <-> dATP + ADP  (intracellular)
   Genes: METIN_RS02790 or MetaCyc_GHL3_568_MONOMER

22. 2'-Deoxyadenosine 5'-triphosphate:oxydized-thioredoxin 2'-oxidoreductase (MNXR4645_i), EC 1.17.4.2
   thioredoxin + ATP <-> thioredoxin disulfide + H2O + dATP  (intracellular)
   Genes: nrdD

23. Deoxyadenosine 5'-triphosphate:DNA deoxynucleotidyltransferase (DNA-directed) (MNXR14582_i), EC 2.7.7.7
   diphosphate(3-) + DNA <-> dATP + DNA  (intracellular)
   Genes: METIN_RS02295 or METIN_RS02300 or pol or METIN_RS06705

24. Deoxyguanosine 5'-triphosphate:DNA deoxynucleotidyltransferase (DNA-directed) (MNXR14583_i), EC 2.7.7.7
   diphosphate(3-) + DNA <-> dGTP(3-) + DNA  (intracellular)
   Genes: METIN_RS02295 or METIN_RS02300 or pol or METIN_RS06705

25. ATP:dGDP phosphotransferase (MNXR55762_i), EC 2.7.4.6
   H(+) + ATP + dGDP <-> dGTP(3-) + ADP  (intracellular)
   Genes: METIN_RS02790 or MetaCyc_GHL3_568_MONOMER

26. 2'-Deoxyguanosine 5'-triphosphate:oxydized-thioredoxin 2'-oxidoreductase (MNXR4647_i), EC 1.17.4.2
   thioredoxin + GTP <-> thioredoxin disulfide + H2O + dGTP(3-)  (intracellular)
   Genes: nrdD

27. dGTP triphosphohydrolase (MNXR3905_i), EC 3.1.5.1
   H2O + dGTP(3-) <-> H(+) + triphosphate(4-) + 2'-deoxyguanosine  (intracellular)
   Genes: dgt or MetaCyc_GHL3_1502_MONOMER

28. 2'-Deoxyguanosine 5'-monophosphate phosphohydrolase (MNXR3881_i), EC 3.1.3.2, 3.1.3.31, 3.1.3.5, 3.1.3.6, 3.6.1.11
   H2O + dGMP(2-) <-> 2'-deoxyguanosine + phosphate  (intracellular)
   Genes: surE

29. ATP:deoxyguanosine 5'-phosphotransferase (MNXR1527_i), EC 2.7.1.113, 2.7.1.74
   H(+) + dGMP(2-) + ADP <-> ATP + 2'-deoxyguanosine  (intracellular)
   Genes: surE

30. 2'-Deoxyguanosine 5'-triphosphate diphosphohydrolase (MNXR3894_i), EC 3.5.4.25, 3.6.1.-, 3.6.1.19, 3.6.1.23, 3.6.1.55, 3.6.1.56
   H2O + dGTP(3-) <-> H(+) + diphosphate(3-) + dGMP(2-)  (intracellular)
   Genes: METIN_RS03775

31. ATP diphosphate-lyase (cyclizing; 3',5'-cyclic-AMP-forming) (MNXR485_i), EC 4.6.1.1
   ATP <-> diphosphate(3-) + 3',5'-cyclic AMP(1-)  (intracellular)
   Genes: cyaB or MetaCyc_GHL3_913_MONOMER

32. ATP:polynucleotide adenylyltransferase (MNXR59150_i), EC 2.7.7.19, 2.7.7.48, 2.7.7.6
   ATP + A 3'-phosphopolynucleotide <-> diphosphate(3-) + A 3'-phosphopolynucleotide  (intracellular)
   Genes: METIN_RS02500 or METIN_RS03200 or METIN_RS03215 or METIN_RS03220 or rpoB or METIN_RS03230 or METIN_RS03235 or METIN_RS03430 or METIN_RS03440 or METIN_RS03460 or rpoE or spt4 or METIN_RS05375 or METIN_RS02955

33. GTP:RNA guanylyltransferase (DNA-directed) (MNXR59156_i), EC 2.7.7.48, 2.7.7.6
   A 3'-phosphopolynucleotide + GTP <-> diphosphate(3-) + A 3'-phosphopolynucleotide  (intracellular)
   Genes: METIN_RS02500 or METIN_RS03200 or METIN_RS03215 or METIN_RS03220 or rpoB or METIN_RS03230 or METIN_RS03235 or METIN_RS03430 or METIN_RS03440 or METIN_RS03460 or rpoE or spt4 or METIN_RS05375 or METIN_RS02955

34. AMP:diphosphate phospho-D-ribosyltransferase (MNXR54984_i), EC 2.4.2.7, 2.4.2.8
   adenine + 5-phosphoribosyl diphosphate <-> diphosphate(3-) + AMP  (intracellular)
   Genes: hpt

35. Xanthosine-5'-phosphate:ammonia ligase (AMP-forming) (MNXR2788_i), EC 6.3.4.1, 6.3.5.2
   2 H(+) + diphosphate(3-) + GMP(3-) + AMP <-> NH4(+) + 5'-xanthylate(2-) + ATP  (intracellular)
   Genes: guaA or METIN_RS05790 or MetaCyc_GHL3_1179_MONOMER

36. IMP:NAD+ oxidoreductase (MNXR3100_i), EC 1.1.1.205
   H(+) + NADH(2-) + 5'-xanthylate(2-) <-> IMP(2-) + H2O + NAD(+)  (intracellular)
   Genes: METIN_RS02310 or guaB or MetaCyc_GHL3_1201_MONOMER

37. Inosine 5'-monophosphate phosphohydrolase (MNXR3873_i), EC 3.1.3.1, 3.1.3.31, 3.1.3.5
   inosine + phosphate <-> IMP(2-) + H2O  (intracellular)
   Genes: surE

38. Inosine 5'-triphosphate pyrophosphohydrolase (MNXR3904_i), EC 3.6.1.-, 3.6.1.19, 3.6.1.8
   H2O + ITP(3-) <-> H(+) + diphosphate(3-) + IMP(2-)  (intracellular)
   Genes: METIN_RS03775 or MetaCyc_GHL3_771_MONOMER

39. ATP:sulfate adenylyltransferase (MNXR4764_i), EC 2.7.7.4
   H(+) + ATP + sulfate <-> diphosphate(3-) + adenosine 5'-phosphosulfate  (intracellular)
   Genes: sat or MetaCyc_GHL3_2_MONOMER or MetaCyc_GHL3_1483_MONOMER

40. ATP:adenylylsulfate 3'-phosphotransferase (MNXR513_i), EC 2.7.1.25
   H(+) + 3'-phosphoadenosine-5'-phosphosulfate + ADP <-> adenosine 5'-phosphosulfate + ATP  (intracellular)
   Genes: cysC or MetaCyc_GHL3_1513_MONOMER

41. GTP diphosphohydrolase (diphosphate-forming) (MNXR3897_i), EC 3.5.4.25, 3.6.1.19, 3.6.1.55, 3.6.1.8, 3.6.1.9
   H2O + GTP <-> H(+) + diphosphate(3-) + GMP(3-)  (intracellular)
   Genes: METIN_RS03775

42. Guanosine 5'-monophosphate phosphohydrolase (MNXR3882_i), EC 3.1.3.1, 3.1.3.2, 3.1.3.25, 3.1.3.31, 3.1.3.5, 3.1.3.6, 3.6.1.11
   guanosine + phosphate <-> GMP(3-) + H2O  (intracellular)
   Genes: surE

43. GMP:diphosphate 5-phospho-alpha-D-ribosyltransferase (MNXR55611_i), EC 2.4.2.22, 2.4.2.7, 2.4.2.8
   guanine + 5-phosphoribosyl diphosphate <-> diphosphate(3-) + GMP(3-)  (intracellular)
   Genes: hpt

44. XTP pyrophosphohydrolase (MNXR3896_i), EC 3.6.1.-, 3.6.1.19
   H(+) + diphosphate(3-) + 5'-xanthylate(2-) <-> XTP(3-) + H2O  (intracellular)
   Genes: METIN_RS03775 or MetaCyc_GHL3_771_MONOMER

45. 2'-Deoxyinosine-5'-triphosphate pyrophosphohydrolase (MNXR55792_i), EC 3.6.1.-, 3.6.1.19
   dITP + H2O <-> H(+) + diphosphate(3-) + dIMP  (intracellular)
   Genes: METIN_RS03775 or MetaCyc_GHL3_771_MONOMER

46. GTP diphosphate-lyase (cyclizing; 3',5'-cyclic-GMP-forming) (MNXR2843_i), EC 4.6.1.1, 4.6.1.2
   diphosphate(3-) + 3',5'-cyclic GMP(1-) <-> GTP  (intracellular)
   Genes: cyaB

47. 1-(5'-Phosphoribosyl)-5-amino-4-imidazolecarboxamide:pyrophosphate phosphoribosyltransferase (MNXR54985_i), EC 2.4.2.7
   5-phosphoribosyl diphosphate + 5-amino-4-imidazolecarboxyamide <-> diphosphate(3-) + 5-amino-1-(5-phospho-D-ribosyl)imidazole-4-carboxamide(2-)  (intracellular)
   Genes: hpt

48. 1-(5'-Phosphoribosyl)-5-amino-4-(N-succinocarboxamide)-imidazole AMP-lyase (MNXR515_i), EC 4.3.2.2
   (2S)-2-[5-amino-1-(5-O-phosphonato-beta-D-ribosyl)imidazole-4-carboxamido]succinate <-> 5-amino-1-(5-phospho-D-ribosyl)imidazole-4-carboxamide(2-) + fumarate(2-)  (intracellular)
   Genes: purB or MetaCyc_GHL3_1264_MONOMER

49. Xanthosine 5'-phosphate phosphohydrolase (MNXR3872_i), EC 3.1.3.5
   H2O + 5'-xanthylate(2-) <-> xanthosine + phosphate  (intracellular)
   Genes: surE

50. dGTP:pyruvate 2-O-phosphotransferase (MNXR59293_i), EC 2.7.1.40
   pyruvate + dGTP(3-) <-> H(+) + dGDP + phosphoenolpyruvate  (intracellular)
   Genes: METIN_RS02790

51. 2'-Deoxyadenosine 5'-diphosphate:oxidized-thioredoxin 2'-oxidoreductase (MNXR55886_i), EC 1.17.4.1
   thioredoxin + ADP <-> thioredoxin disulfide + H2O + dADP  (intracellular)

52. ATP:dAMP phosphotransferase (MNXR55198_i), EC 2.7.4.11, 2.7.4.3
   dADP + ADP <-> ATP + dAMP  (intracellular)
   Genes: METIN_RS03040

53. 2'-Deoxyadenosine 5'-monophosphate phosphohydrolase (MNXR3879_i), EC 3.1.3.5
   H2O + dAMP <-> 2'-deoxyadenosine + phosphate  (intracellular)
   Genes: surE

54. ATP:deoxyadenosine 5'-phosphotransferase (MNXR1405_i), EC 2.7.1.74, 2.7.1.76
   H(+) + dAMP + ADP <-> ATP + 2'-deoxyadenosine  (intracellular)
   Genes: surE

55. 1-(5-Phosphoribosyl)-5-amino-4-carboxyimidazole:L-aspartate ligase (ADP-forming) (MNXR4425_i), EC 6.3.2.6
   H(+) + (2S)-2-[5-amino-1-(5-O-phosphonato-beta-D-ribosyl)imidazole-4-carboxamido]succinate + ADP + phosphate <-> ATP + L-aspartate(1-) + 5-amino-1-(5-phosphonato-D-ribosyl)imidazole-4-carboxylate  (intracellular)
   Genes: purC or MetaCyc_GHL3_126_MONOMER

56. 5-carboxyamino-1-(5-phospho-D-ribosyl)imidazole carboxymutase (MNXR591_i), EC 5.4.99.18
   5-amino-1-(5-phosphonato-D-ribosyl)imidazole-4-carboxylate <-> 5-carboxylatoamino-1-(5-O-phosphonato-D-ribosyl)imidazole(3-)  (intracellular)
   Genes: purE

57. ATP:ADP phosphatransferase (MNXR883_i), EC 2.4.2.12, 2.7.4.6, 3.6.4.10
   ATP + ADP <-> ATP + ADP  (intracellular)
   Genes: METIN_RS02790

58. ATP:AMP phosphotransferase (MNXR479_i), EC 2.7.4.3
   AMP + ATP <-> 2 ADP  (intracellular)
   Genes: METIN_RS03040 or MetaCyc_GHL3_621_MONOMER or MetaCyc_GHL3_925_MONOMER

59. ATP:IDP phosphotransferase (MNXR55766_i), EC 2.7.4.6
   H(+) + ATP + IDP <-> ITP(3-) + ADP  (intracellular)
   Genes: METIN_RS02790

60. ATP:dIDP phosphotransferase (MNXR55758_i), EC 2.7.4.6
   dIDP + ATP <-> dITP + ADP  (intracellular)
   Genes: METIN_RS02790

61. ATP phosphohydrolase (MNXR892_i), EC 3.6.3.6
   H2O + ATP <-> H(+) + ADP + phosphate  (intracellular)
   Genes: METIN_RS03020 or METIN_RS01870 or METIN_RS02215 or METIN_RS02220 or METIN_RS02225 or METIN_RS02230 or METIN_RS02235 or METIN_RS02240 or METIN_RS02245 or METIN_RS02250 or MetaCyc_GHL3_61_MONOMER or MetaCyc_GHL3_420_MONOMER or MetaCyc_GHL3_493_MONOMER or MetaCyc_GHL3_606_MONOMER or MetaCyc_GHL3_882_MONOMER or MetaCyc_GHL3_1198_MONOMER or MetaCyc_GHL3_1407_MONOMER or MetaCyc_GHL3_44_MONOMER or MetaCyc_GHL3_744_MONOMER or MetaCyc_GHL3_1258_MONOMER

62. ATP:adenosine 5'-phosphotransferase (MNXR486_i), EC 2.7.1.20, 2.7.1.74
   H(+) + AMP + ADP <-> adenosine + ATP  (intracellular)
   Genes: surE

63. Adenosine 5'-monophosphate phosphohydrolase (MNXR3880_i), EC 3.1.3.1, 3.1.3.2, 3.1.3.31, 3.1.3.5, 3.1.3.6, 3.6.1.11, 3.6.1.5, 3.6.1.9
   adenosine + phosphate <-> AMP + H2O  (intracellular)
   Genes: surE